AGORA2 Escherichia coli KTE240: Glyoxylate and dicarboxylate metabolism
Organism: Escherichia coli KTE240
20 reactions and 41 genes.

reaction | equation | compartment | EC | gene rule | PMID
2-Hydroxy-3-oxoadipate glyoxylate-lyase (carboxylating) | 2-Hydroxy-3-oxoadipate + CO2 <=> 2-Oxoglutarate + glyoxylate + H+ | cytosol | - | A19A_RS10835 | -
glyoxalate carboligase | 2 glyoxylate + H+ => 2-Hydroxy-3-oxopropanoate + CO2 | cytosol | 4.1.1.47 | WP_001331491.1 or A19A_RS18355 | -
hydroxypyruvate isomerase | 3-hydroxypyruvate <=> 2-Hydroxy-3-oxopropanoate | cytosol | 5.3.1.22 | A19A_RS18350 or WP_000943566.1 or A19A_RS08790 | -
tartronate semialdehyde reductase irreversible | 2-Hydroxy-3-oxopropanoate + H+ + NADH => D-glycerate + NAD+ | cytosol | - | (A19A_RS06475 or WP_000765828.1 or WP_001363040.1 or A19A_RS18345) or (WP_000765828.1 or WP_001363040.1 or A19A_RS18345 or A19A_RS06475) | -
Glycerate Kinase | ATP + D-glycerate => D-Glycerate 2-phosphate + ADP + H+ | cytosol | 2.7.1.165, 2.7.1.31 | A19A_RS13985 or A19A_RS10130 or WP_001296097.1 | -
tartronate semialdehyde reductase, NADP | 2-Hydroxy-3-oxopropanoate + H+ + NADPH <=> D-glycerate + NADP+ | cytosol | 1.1.1.60 | (WP_000765828.1 or WP_001363040.1 or A19A_RS18345 or A19A_RS06475) or (A19A_RS06475 or A19A_RS18345 or WP_000765828.1 or WP_001363040.1) | -
Glyoxylate Oxidase | glyoxylate + H2O + NAD+ => 2 H+ + NADH + oxalate(2-) | cytosol | - | WP_016239359.1 or WP_000997839.1 or WP_001075686.1 or WP_000115979.1 or WP_000153502.1 | -
Glyoxylate synthase, reversible | CoA + H+ + L-malate <=> Acetyl-CoA + glyoxylate + H2O | cytosol | 2.3.3.9 | 1181782.3.3308_45.peg or 1181782.3.4391_44.peg | -
Formate Dehydrogenase | Formate + NAD+ => CO2 + NADH | cytosol | 1.2.1.2 | A19A_RS14590 or (A19A_RS14600 or A19A_RS14605) or A19A_RS14595 or A19A_RS14490 or (A19A_RS02650 or A19A_RS02645) or A19A_RS02660 or A19A_RS02655 or A19A_RS02640 | -
Glycolaldehyde dehydrogenase | glycolaldehyde + H2O + NAD+ <=> glycolate + 2 H+ + NADH | cytosol | 1.2.1.21 | A19A_RS14840 | -
Glycolate oxidase | glycolate + O2 => glyoxylate + Hydrogen peroxide | cytosol | 1.1.3.15 | A19A_RS07240 and unknown gene | -
Glycolate oxidase | glycolate + Ubiquinone-8 => glyoxylate + Ubiquinol-8 | cytosol | 1.1.3.15 | A19A_RS07245 and A19A_RS07240 and A19A_RS07250 | -
Glycolate oxidase | glycolate + Menaquinone 8 => glyoxylate + Menaquinol 8 | cytosol | 1.1.3.15 | A19A_RS07250 and A19A_RS07240 and A19A_RS07245 | -
Glycolate oxidase | 2-Demethylmenaquinone 8 + glycolate => 2-Demethylmenaquinol 8 + glyoxylate | cytosol | 1.1.3.15 | A19A_RS07245 and A19A_RS07240 and A19A_RS07250 | -
lacaldehyde reductase (S-propane-1,2-diol forming) | H+ + (S)-lactaldehyde + NADH <=> (S)-propane-1,2-diol + NAD+ | cytosol | 1.1.1.77 | (A19A_RS08505 or WP_001363011.1) or (WP_001363011.1 or A19A_RS08505) | -
Phosphoglycolate Phosphatase | 2-phosphonatoglycolate(3-) + H2O => glycolate + phosphate | cytosol | 3.1.3.18 | WP_001031712.1 or A19A_RS05260 | -
(R,R)-tartrate carboxy-lyase (D-glycerate-forming), irreversible | H+ + L-tartrate => CO2 + D-glycerate | cytosol | - | A19A_RS0123685 and A19A_RS0123685 | -
L(+)-tartrate dehydratase | L-tartrate => H2O + Oxaloacetate | cytosol | 4.2.1.32 | A19A_RS06740 or A19A_RS06745 | -
tartrate dehydrogenase | NAD+ + L-tartrate <=> H+ + NADH + Oxaloglycolate | cytosol | 1.1.1.93 | (A19A_RS0123685 and A19A_RS0123685) or A19A_RS0123685 | -
meso-Tartaric acid:NAD+ oxidoreductase | NAD+ + meso-Tartrate <=> H+ + NADH + Oxaloglycolate | cytosol | 1.1.1.93 | (A19A_RS0123685 and A19A_RS0123685) or A19A_RS0123685 | -